A KEGG organism pathway
Organism: Enterobacter sp. E20 (Prokaryotes > Bacteria > Enterobacteria > Enterobacter)
Derived from the reference map by orthology, which does not show that the pathway is active here.
Only part of this genome's gene assignments is listed here. (part 1 of 2)

Reaction sequence 1:
(1) Nitrate <=> Nitrite. Nitrite + Acceptor + H2O <=> Nitrate + Reduced acceptor (R00798, EC 1.7.99.-). Catalysed by nitrate reductase / nitrite oxidoreductase, alpha subunit: narZ (NI40_012925); nitrate reductase / nitrite oxidoreductase, beta subunit: narH (NI40_012920); assimilatory nitrate reductase catalytic subunit: NI40_012950; nitrate reductase gamma subunit: narI (NI40_012910).
(2) Nitrite <=> Ammonia. Ammonia + 3 NAD+ + 2 H2O <=> Nitrite + 3 NADH + 3 H+ (R00787, EC 1.7.1.15, 1.7.1.4). Catalysed by nitrite reductase [NAD(P)H]: NI40_012955; nitrite reductase (NADH) large subunit: NI40_020530; nitrite reductase (NADH) small subunit: nirD (NI40_020535). Alternatively: Ammonia + 3 NADP+ + 2 H2O <=> Nitrite + 3 NADPH + 3 H+ (R00789, EC 1.7.1.4). Catalysed by nitrite reductase [NAD(P)H]: NI40_012955.

Reaction sequence 2 (genes listed for only part of it):
(1) beta-D-Glucose 6-phosphate <=> D-Glucono-1,5-lactone 6-phosphate. Reaction R02736.
(2) D-Glucono-1,5-lactone 6-phosphate <=> 6-Phospho-D-gluconate. D-Glucono-1,5-lactone 6-phosphate + H2O <=> 6-Phospho-D-gluconate (R02035, EC 3.1.1.31). Catalysed by 6-phosphogluconolactonase: NI40_006230.
(3) 6-Phospho-D-gluconate <=> 2-Dehydro-3-deoxy-6-phospho-D-gluconate. Reaction R02036.
(4) 2-Dehydro-3-deoxy-6-phospho-D-gluconate <=> D-Glyceraldehyde 3-phosphate + Pyruvate (R05605, EC 4.1.2.14). Catalysed by 2-dehydro-3-deoxyphosphogluconate aldolase / (4S)-4-hydroxy-2-oxoglutarate aldolase: NI40_013605.

Reaction sequence 3 (genes listed for only part of it):
(1) Sulfate <=> Adenylyl sulfate. ATP + Sulfate <=> Diphosphate + Adenylyl sulfate (R00529, EC 2.7.7.4). Catalysed by sulfate adenylyltransferase subunit 1: cysN (NI40_017635).
(2) Adenylyl sulfate <=> 3'-Phosphoadenylyl sulfate. Reaction R00509.
(3) 3'-Phosphoadenylyl sulfate <=> Sulfite. Reaction R02021.
(4) Sulfite <=> Hydrogen sulfide. Hydrogen sulfide + 3 NADP+ + 3 H2O <=> Sulfite + 3 NADPH + 3 H+ (R00858, EC 1.8.1.2). Catalysed by sulfite reductase (NADPH) flavoprotein alpha-component: cysJ (NI40_017665).

Reaction sequence 4:
(1) Acetyl-CoA <=> Acetyl phosphate. Acetyl-CoA + Orthophosphate <=> CoA + Acetyl phosphate (R00230, EC 2.3.1.8). Catalysed by phosphate acetyltransferase: NI40_015630.
(2) Acetyl phosphate <=> Acetate. ATP + Acetate <=> ADP + Acetyl phosphate (R00315, EC 2.7.2.1). Catalysed by acetate kinase: NI40_015625.

Reaction sequence 5:
(1) Phosphoenolpyruvate + CO2 <=> Oxaloacetate. Orthophosphate + Oxaloacetate <=> H2O + Phosphoenolpyruvate + CO2 (R00345, EC 4.1.1.31). Catalysed by phosphoenolpyruvate carboxylase: NI40_021635.
(2) Oxaloacetate <=> (S)-Malate. (S)-Malate + NAD+ <=> Oxaloacetate + NADH + H+ (R00342, EC 1.1.1.37). Catalysed by malate dehydrogenase: NI40_019945.

Reaction sequence 6 (genes listed for only part of it):
(1) Acetyl-CoA <=> Pyruvate. 2 Reduced ferredoxin + Acetyl-CoA + CO2 + 2 H+ <=> 2 Oxidized ferredoxin + Pyruvate + CoA (R01196, EC 1.2.7.1). Catalysed by pyruvate-ferredoxin/flavodoxin oxidoreductase: NI40_011970. Alternatively: Pyruvate + CoA + Oxidized flavodoxin <=> Acetyl-CoA + CO2 + Reduced flavodoxin (R10866, EC 1.2.8.1). Catalysed by pyruvate-ferredoxin/flavodoxin oxidoreductase: NI40_011970.
(2) Pyruvate <=> Phosphoenolpyruvate. ATP + Pyruvate + H2O <=> AMP + Phosphoenolpyruvate + Orthophosphate (R00199, EC 2.7.9.2). Catalysed by pyruvate, water dikinase: NI40_009395.
(3) Phosphoenolpyruvate <=> Oxaloacetate. Reaction R00345 (NI40_021635), as in step 1 of reaction sequence 5.
(4) Oxaloacetate <=> (S)-Malate. Reaction R00342 (NI40_019945), as in step 2 of reaction sequence 5.
(5) (S)-Malate <=> Fumarate. (S)-Malate <=> Fumarate + H2O (R01082, EC 4.2.1.2). Catalysed by fumarate hydratase D: NI40_009530; fumarate hydratase, class I: NI40_009815, NI40_014235; fumarate hydratase, class II: fumC (NI40_009820).
(6) Fumarate <=> Succinate. Quinone + Succinate <=> Hydroquinone + Fumarate (R02164, EC 1.3.5.1). Catalysed by succinate dehydrogenase flavoprotein subunit: sdhA (NI40_006040); succinate dehydrogenase iron-sulfur subunit: sdhB (NI40_006045); succinate dehydrogenase cytochrome b subunit: sdhC (NI40_006030); succinate dehydrogenase membrane anchor subunit: sdhD (NI40_006035); succinate dehydrogenase flavoprotein subunit: NI40_002095; succinate dehydrogenase iron-sulfur subunit: NI40_002090; succinate dehydrogenase subunit C: NI40_002085; succinate dehydrogenase subunit D: NI40_002080.
(7) Succinate <=> Succinyl-CoA. ATP + Succinate + CoA <=> ADP + Orthophosphate + Succinyl-CoA (R00405, EC 6.2.1.5). Catalysed by succinyl-CoA synthetase beta subunit: sucC (NI40_006060).
(8) Succinyl-CoA <=> 2-Oxoglutarate. Reaction R01197.
(9) 2-Oxoglutarate <=> Isocitrate. Reaction R00267.
(10) Isocitrate <=> cis-Aconitate. Isocitrate <=> cis-Aconitate + H2O (R01900, EC 4.2.1.3). Catalysed by aconitate hydratase: NI40_012635; aconitate hydratase 2 / 2-methylisocitrate dehydratase: NI40_003660.
(11) cis-Aconitate <=> Citrate. Citrate <=> cis-Aconitate + H2O (R01325, EC 4.2.1.3). Catalysed by aconitate hydratase: NI40_012635; aconitate hydratase 2 / 2-methylisocitrate dehydratase: NI40_003660.
(12) Citrate <=> (3S)-Citryl-CoA. Reaction R01322.
(13) (3S)-Citryl-CoA <=> Oxaloacetate + Acetyl-CoA. Reaction R00354.

Reaction sequence 7 (genes listed for only part of it):
(1) beta-D-Glucose 6-phosphate <=> D-Glucono-1,5-lactone 6-phosphate. Reaction R02736 or R10907.
(2) D-Glucono-1,5-lactone 6-phosphate <=> 6-Phospho-D-gluconate. Reaction R02035 (NI40_006230), as in step 2 of reaction sequence 2.
(3) 6-Phospho-D-gluconate <=> D-Ribulose 5-phosphate. 6-Phospho-D-gluconate + NADP+ <=> D-Ribulose 5-phosphate + CO2 + NADPH + H+ (R01528, EC 1.1.1.44). Catalysed by 6-phosphogluconate dehydrogenase: NI40_014510. Alternatively: 6-Phospho-D-gluconate + NAD+ <=> D-Ribulose 5-phosphate + CO2 + NADH + H+ (R10221, EC 1.1.1.343). Catalysed by 6-phosphogluconate dehydrogenase: NI40_014510.
(4) D-Ribulose 5-phosphate <=> D-Xylulose 5-phosphate. Reaction R01529.
(5) From the product of step 3: D-Ribulose 5-phosphate <=> D-Ribose 5-phosphate. D-Ribose 5-phosphate <=> D-Ribulose 5-phosphate (R01056, EC 5.3.1.6). Catalysed by ribose 5-phosphate isomerase A: NI40_018235.
(6) D-Ribose 5-phosphate + D-Xylulose 5-phosphate <=> Sedoheptulose 7-phosphate + D-Glyceraldehyde 3-phosphate. Reaction R01641.
(7) Sedoheptulose 7-phosphate + D-Glyceraldehyde 3-phosphate <=> D-Erythrose 4-phosphate + D-Fructose 6-phosphate (R08575, EC 2.2.1.2). Catalysed by transaldolase: NI40_003215.
(8) D-Erythrose 4-phosphate + D-Xylulose 5-phosphate <=> D-Fructose 6-phosphate + D-Glyceraldehyde 3-phosphate. Reaction R01067.
(9) D-Fructose 6-phosphate <=> alpha-D-Glucose 6-phosphate. alpha-D-Glucose 6-phosphate <=> D-Fructose 6-phosphate (R13199, EC 5.3.1.9). Catalysed by glucose-6-phosphate isomerase: pgi (NI40_001150).
(10) alpha-D-Glucose 6-phosphate <=> beta-D-Glucose 6-phosphate (R02739, EC 5.3.1.9). Catalysed by glucose-6-phosphate isomerase: pgi.

Reaction sequence 8 (genes listed for only part of it):
(1) Oxaloacetate + Propanoyl-CoA <=> 2-Methylcitrate. Reaction R00931.
(2) 2-Methylcitrate <=> 2-Methyl-trans-aconitate. Reaction R11263.
(3) 2-Methyl-trans-aconitate <=> (Z)-But-2-ene-1,2,3-tricarboxylate. Reaction R11264.
(4) (Z)-But-2-ene-1,2,3-tricarboxylate <=> (2S,3R)-3-Hydroxybutane-1,2,3-tricarboxylate. (2S,3R)-3-Hydroxybutane-1,2,3-tricarboxylate <=> (Z)-But-2-ene-1,2,3-tricarboxylate + H2O (R04425, EC 4.2.1.99). Catalysed by aconitate hydratase 2 / 2-methylisocitrate dehydratase: NI40_003660.
(5) (2S,3R)-3-Hydroxybutane-1,2,3-tricarboxylate <=> Succinate. (2S,3R)-3-Hydroxybutane-1,2,3-tricarboxylate <=> Pyruvate + Succinate (R00409, EC 4.1.3.30). Catalysed by isocitrate/methylisocitrate lyase: NI40_001095.
(6) Succinate <=> Fumarate. Reaction R02164 (sdhA, sdhB, sdhC, sdhD, NI40_002095, NI40_002090, NI40_002085, NI40_002080), as in step 6 of reaction sequence 6.
(7) Fumarate <=> (S)-Malate. Reaction R01082 (NI40_009530, NI40_009815, NI40_014235, fumC), as in step 5 of reaction sequence 6.
(8) (S)-Malate <=> Oxaloacetate. Reaction R00342 (NI40_019945), as in step 2 of reaction sequence 5. Alternatively: (S)-Malate + Quinone <=> Oxaloacetate + Hydroquinone (R00361, EC 1.1.5.4). Catalysed by malate dehydrogenase (quinone): NI40_015360.

Reaction sequence 9 (genes listed for only part of it):
(1) D-Ribulose 5-phosphate + Formaldehyde <=> D-arabino-Hex-3-ulose 6-phosphate. Reaction R05338.
(2) D-arabino-Hex-3-ulose 6-phosphate <=> D-Fructose 6-phosphate. Reaction R05339.
(3) D-Fructose 6-phosphate <=> D-Fructose 1,6-bisphosphate. ATP + D-Fructose 6-phosphate <=> ADP + D-Fructose 1,6-bisphosphate (R00756, EC 2.7.1.11). Catalysed by 6-phosphofructokinase 1: NI40_021780.
(4) D-Fructose 1,6-bisphosphate <=> D-Glyceraldehyde 3-phosphate. D-Fructose 1,6-bisphosphate <=> Glycerone phosphate + D-Glyceraldehyde 3-phosphate (R01068, EC 4.1.2.13). Catalysed by fructose-bisphosphate aldolase, class II: NI40_001725, NI40_018260.

Further reactions:
Acetyl-CoA <=> Malonyl-CoA. ATP + Acetyl-CoA + HCO3- <=> ADP + Orthophosphate + Malonyl-CoA (R00742, EC 6.4.1.2). Catalysed by acetyl-CoA carboxylase, biotin carboxylase subunit: NI40_020060; acetyl-CoA carboxylase carboxyl transferase subunit alpha: NI40_003945; acetyl-CoA carboxylase carboxyl transferase subunit beta: NI40_015750; acetyl-CoA carboxylase biotin carboxyl carrier protein: NI40_020055.
3-Hydroxypropionyl-CoA <=> Propenoyl-CoA. 3-Hydroxypropionyl-CoA <=> Propenoyl-CoA + H2O (R03045, EC 4.2.1.17). Catalysed by enoyl-CoA hydratase: NI40_010455; 3-hydroxyacyl-CoA dehydrogenase / enoyl-CoA hydratase / 3-hydroxybutyryl-CoA epimerase: fadJ (NI40_015835); 3-hydroxyacyl-CoA dehydrogenase / enoyl-CoA hydratase / 3-hydroxybutyryl-CoA epimerase / enoyl-CoA isomerase: fadB (NI40_021180).
Propenoyl-CoA <=> Propanoyl-CoA. Propanoyl-CoA + NADP+ <=> Propenoyl-CoA + NADPH + H+ (R00919, EC 1.3.1.-). Catalysed by acrylyl-CoA reductase (NADPH): NI40_020035.
Crotonoyl-CoA <=> (S)-3-Hydroxybutanoyl-CoA. (S)-3-Hydroxybutanoyl-CoA <=> Crotonoyl-CoA + H2O (R03026, EC 4.2.1.17). Catalysed by enoyl-CoA hydratase: NI40_010455; 3-hydroxyacyl-CoA dehydrogenase / enoyl-CoA hydratase / 3-hydroxybutyryl-CoA epimerase: fadJ; 3-hydroxyacyl-CoA dehydrogenase / enoyl-CoA hydratase / 3-hydroxybutyryl-CoA epimerase / enoyl-CoA isomerase: fadB.
(S)-3-Hydroxybutanoyl-CoA <=> Acetoacetyl-CoA. (S)-3-Hydroxybutanoyl-CoA + NAD+ <=> Acetoacetyl-CoA + NADH + H+ (R01975, EC 1.1.1.35). Catalysed by 3-hydroxyacyl-CoA dehydrogenase / enoyl-CoA hydratase / 3-hydroxybutyryl-CoA epimerase: fadJ; 3-hydroxyacyl-CoA dehydrogenase / enoyl-CoA hydratase / 3-hydroxybutyryl-CoA epimerase / enoyl-CoA isomerase: fadB.
Acetoacetyl-CoA <=> Acetyl-CoA. 2 Acetyl-CoA <=> CoA + Acetoacetyl-CoA (R00238, EC 2.3.1.16, 2.3.1.9). Catalysed by acetyl-CoA C-acetyltransferase: NI40_009335, NI40_018000; acetyl-CoA acyltransferase: fadI (NI40_015840), fadA (NI40_021185).
Acetaldehyde <=> Acetyl-CoA. Acetaldehyde + CoA + NAD+ <=> Acetyl-CoA + NADH + H+ (R00228, EC 1.2.1.10). Catalysed by acetaldehyde dehydrogenase / alcohol dehydrogenase: NI40_012850.
Oxaloacetate + Acetyl-CoA <=> Citrate. Citrate + CoA <=> Acetyl-CoA + H2O + Oxaloacetate (R00351, EC 2.3.3.1). Catalysed by citrate synthase: gltA (NI40_006025).
2-Oxoglutarate <=> L-Glutamate. L-Glutamate + NADP+ + H2O <=> 2-Oxoglutarate + Ammonia + NADPH + H+ (R00248, EC 1.4.1.13, 1.4.1.4). Catalysed by glutamate dehydrogenase (NADP+): NI40_009065; glutamate synthase (NADPH) large chain: gltB (NI40_019895); glutamate synthase (NADPH) small chain: NI40_019900.
3-Phospho-D-glyceroyl phosphate <=> D-Glyceraldehyde 3-phosphate. D-Glyceraldehyde 3-phosphate + Orthophosphate + NAD+ <=> 3-Phospho-D-glyceroyl phosphate + NADH + H+ (R01061, EC 1.2.1.12). Catalysed by glyceraldehyde 3-phosphate dehydrogenase (phosphorylating): NI40_013250.
D-Erythrose 4-phosphate + Glycerone phosphate <=> Sedoheptulose 1,7-bisphosphate. Sedoheptulose 1,7-bisphosphate <=> Glycerone phosphate + D-Erythrose 4-phosphate (R01829, EC 4.1.2.13). Catalysed by fructose-bisphosphate aldolase, class II: NI40_001725, NI40_018260.
2-Oxoadipate <=> (R)-2-Hydroxyglutarate. 2-Oxoadipate + Oxygen <=> (R)-2-Hydroxyglutarate + CO2 (R13011, EC 1.13.11.93). Catalysed by 2-oxoadipate dioxygenase/decarboxylase: NI40_010955.
Glycine <=> L-Serine. 5,10-Methylenetetrahydrofolate + Glycine + H2O <=> Tetrahydrofolate + L-Serine (R00945, EC 2.1.2.1). Catalysed by glycine hydroxymethyltransferase: NI40_016595.
Hydroxypyruvate <=> D-Glycerate. D-Glycerate + NAD+ <=> Hydroxypyruvate + NADH + H+ (R01388, EC 1.1.1.81). Catalysed by glyoxylate/hydroxypyruvate/2-ketogluconate reductase: NI40_000820; glyoxylate/hydroxypyruvate reductase: ghrA (NI40_007760).
D-Glycerate <=> 2-Phospho-D-glycerate. D-Glycerate + ATP <=> 2-Phospho-D-glycerate + ADP (R08572, EC 2.7.1.165). Catalysed by glycerate 2-kinase: NI40_017730.
2-Phospho-D-glycerate <=> Phosphoenolpyruvate. 2-Phospho-D-glycerate <=> Phosphoenolpyruvate + H2O (R00658, EC 4.2.1.11). Catalysed by enolase 1/2/3: eno (NI40_017700).
Phenylacetic acid <=> Phenylacetyl-CoA. ATP + Phenylacetic acid + CoA <=> AMP + Diphosphate + Phenylacetyl-CoA (R02539, EC 6.2.1.30). Catalysed by phenylacetate-CoA ligase: NI40_010480.
Phenylacetyl-CoA <=> 2-(1,2-Epoxy-1,2-dihydrophenyl)acetyl-CoA. Phenylacetyl-CoA + Oxygen + NADPH + H+ <=> 2-(1,2-Epoxy-1,2-dihydrophenyl)acetyl-CoA + H2O + NADP+ (R09838, EC 1.14.13.149). Catalysed by ring-1,2-phenylacetyl-CoA epoxidase subunit PaaA: paaA (NI40_010430); ring-1,2-phenylacetyl-CoA epoxidase subunit PaaB: paaB (NI40_010435).
5-Carboxy-2-pentenoyl-CoA <=> (3S)-3-Hydroxyadipyl-CoA. 5-Carboxy-2-pentenoyl-CoA + H2O <=> (3S)-3-Hydroxyadipyl-CoA (R06942, EC 4.2.1.17). Catalysed by enoyl-CoA hydratase: NI40_010455; 3-hydroxyacyl-CoA dehydrogenase / enoyl-CoA hydratase / 3-hydroxybutyryl-CoA epimerase: fadJ; 3-hydroxyacyl-CoA dehydrogenase / enoyl-CoA hydratase / 3-hydroxybutyryl-CoA epimerase / enoyl-CoA isomerase: fadB.
(3S)-3-Hydroxyadipyl-CoA <=> 3-Oxoadipyl-CoA. (3S)-3-Hydroxyadipyl-CoA + NAD+ <=> 3-Oxoadipyl-CoA + NADH + H+ (R06941, EC 1.1.1.35). Catalysed by 3-hydroxyacyl-CoA dehydrogenase / enoyl-CoA hydratase / 3-hydroxybutyryl-CoA epimerase: fadJ; 3-hydroxyacyl-CoA dehydrogenase / enoyl-CoA hydratase / 3-hydroxybutyryl-CoA epimerase / enoyl-CoA isomerase: fadB.
3-Oxoadipyl-CoA <=> Succinyl-CoA. Succinyl-CoA + Acetyl-CoA <=> CoA + 3-Oxoadipyl-CoA (R00829, EC 2.3.1.16). Catalysed by acetyl-CoA acyltransferase: fadI, fadA.
Acetate <=> Acetyl-CoA. ATP + Acetate + CoA <=> AMP + Diphosphate + Acetyl-CoA (R00235, EC 6.2.1.1). Catalysed by acetyl-CoA synthetase: NI40_001675.
CO2 <=> Formate. CO2 + Hydrogen <=> Formate (R12754, EC 1.17.98.5). Catalysed by formate dehydrogenase (hydrogenase) / hydrogen-dependent carbon dioxide reductase: NI40_001705.
5,10-Methylenetetrahydrofolate <=> 5-Methyltetrahydrofolate. 5-Methyltetrahydrofolate + NAD+ <=> 5,10-Methylenetetrahydrofolate + NADH + H+ (R07168, EC 1.5.1.54). Catalysed by methylenetetrahydrofolate reductase (NADH): metF (NI40_021660).
Cadaverine <=> 5-Aminopentanal. Cadaverine + 2-Oxoglutarate <=> 5-Aminopentanal + L-Glutamate (R12214, EC 2.6.1.82). Catalysed by putrescine aminotransferase: NI40_019275.
(2R)-3-Sulfolactate <=> 3-Sulfopyruvate. (2R)-3-Sulfolactate + NAD+ <=> 3-Sulfopyruvate + NADH + H+ (R07136, EC 1.1.1.37). Catalysed by malate dehydrogenase: NI40_019945.
L-Aspartate <=> 4-Phospho-L-aspartate. ATP + L-Aspartate <=> ADP + 4-Phospho-L-aspartate (R00480, EC 2.7.2.4). Catalysed by bifunctional aspartokinase / homoserine dehydrogenase 1: thrA (NI40_003185); bifunctional aspartokinase / homoserine dehydrogenase 2: metL (NI40_021665).
L-Aspartate 4-semialdehyde <=> L-2,4-Diaminobutanoate. L-Glutamate + L-Aspartate 4-semialdehyde <=> 2-Oxoglutarate + L-2,4-Diaminobutanoate (R06977, EC 2.6.1.76). Catalysed by diaminobutyrate-2-oxoglutarate transaminase: NI40_014885.
3,4-Dihydroxyphenylacetate <=> 2-Hydroxy-5-carboxymethylmuconate semialdehyde. 3,4-Dihydroxyphenylacetate + Oxygen <=> 2-Hydroxy-5-carboxymethylmuconate semialdehyde (R03303, EC 1.13.11.15). Catalysed by 3,4-dihydroxyphenylacetate 2,3-dioxygenase: NI40_002895.
Ascorbate <=> L-Ascorbate 6-phosphate. Protein N(pi)-phospho-L-histidine + Ascorbate <=> Protein histidine + L-Ascorbate 6-phosphate (R07671, EC 2.7.1.194). Catalysed by ascorbate PTS system EIIA or EIIAB component: NI40_015655; ascorbate PTS system EIIB component: NI40_015650; ascorbate PTS system EIIC component: NI40_015645.
L-Ribulose 5-phosphate <=> D-Xylulose 5-phosphate (R05850, EC 5.1.3.4). Catalysed by L-ribulose-5-phosphate 4-epimerase: araD (NI40_003370).
Oxaloacetate <=> Phosphoenolpyruvate. ATP + Oxaloacetate <=> ADP + Phosphoenolpyruvate + CO2 (R00341, EC 4.1.1.49). Catalysed by phosphoenolpyruvate carboxykinase (ATP): NI40_020635.
(S)-Malate <=> Pyruvate + CO2. (S)-Malate + NADP+ <=> Pyruvate + CO2 + NADPH + H+ (R00216, EC 1.1.1.40). Catalysed by malate dehydrogenase (oxaloacetate-decarboxylating)(NADP+): NI40_016140.
Nitrate <=> Nitrite. Nitrate + Hydroquinone <=> Nitrite + Quinone + H2O (R09497, EC 1.7.5.1). Catalysed by nitrate reductase / nitrite oxidoreductase, alpha subunit: narZ; nitrate reductase / nitrite oxidoreductase, beta subunit: narH; nitrate reductase gamma subunit: narI.
Acetaldehyde <=> Acetate. Acetaldehyde + NAD+ + H2O <=> Acetate + NADH + H+ (R00710, EC 1.2.1.3). Catalysed by aldehyde dehydrogenase (NAD+): NI40_002755.
Acetaldehyde <=> Acetate. Acetaldehyde + NADP+ + H2O <=> Acetate + NADPH + H+ (R00711, EC 1.2.1.-). Catalysed by aldehyde dehydrogenase: NI40_000690.
Glycolate <=> Glyoxylate. Glycolate + NADP+ <=> Glyoxylate + NADPH + H+ (R00465, EC 1.1.1.79). Catalysed by glyoxylate/hydroxypyruvate/2-ketogluconate reductase: NI40_000820; glyoxylate/hydroxypyruvate reductase: ghrA.
(S)-Malate <=> Glyoxylate. (S)-Malate + CoA <=> Acetyl-CoA + H2O + Glyoxylate (R00472, EC 2.3.3.9). Catalysed by malate synthase: NI40_001090.
Pyruvate <=> Phosphoenolpyruvate. ATP + Pyruvate <=> ADP + Phosphoenolpyruvate (R00200, EC 2.7.1.40). Catalysed by pyruvate kinase: NI40_009500, NI40_013625.
Pyruvate <=> Acetyl-CoA. Pyruvate + CoA + NAD+ <=> Acetyl-CoA + CO2 + NADH + H+ (R00209, EC 1.2.1.104). Catalysed by pyruvate dehydrogenase E1 component: aceE (NI40_003635); dihydrolipoyl dehydrogenase: NI40_003645; pyruvate dehydrogenase E2 component (dihydrolipoyllysine-residue acetyltransferase): aceF (NI40_003640).
Pyruvate <=> Acetyl-CoA. Acetyl-CoA + Formate <=> CoA + Pyruvate (R00212, EC 2.3.1.54). Catalysed by formate C-acetyltransferase: NI40_007090, NI40_019445.
L-Glutamate <=> L-Glutamine. 2 L-Glutamate + NADP+ <=> L-Glutamine + 2-Oxoglutarate + NADPH + H+ (R00114, EC 1.4.1.13). Catalysed by glutamate synthase (NADPH) large chain: gltB; glutamate synthase (NADPH) small chain: NI40_019900.

Name of this pathway: Microbial metabolism in diverse environments - Enterobacter sp. E20
KEGG pathway enx01120
Class: Pathway map
